One subsystem of 1262751.0 (lanl/friendlyNets), a genome-scale metabolic model of Bacteroides sp. CAG:770: 10 reactions and 11 genes.
The model file names no subsystems; reactions are grouped by the subsystem or pathway that their identifiers have in BiGG, VMH, KEGG or MetaCyc, so a group may be only a fragment of its pathway.

- ATP + Pyruvate => Phosphoenolpyruvate + ADP + H+ in the cytosol. ATP:pyruvate 2-O-phosphotransferase (EC 2.7.1.40), encoded by CDC63456.1.
- Glyceraldehyde3-phosphate + NAD + Phosphate <=> 1,3-Bisphospho-D-glycerate + NADH + H+ in the cytosol. D-Glyceraldehyde-3-phosphate:NAD+ oxidoreductase(phosphorylating) (EC 1.2.1.12, 1.2.1.59), encoded by CDC63391.1.
- ATP + 3-Phosphoglycerate <=> ADP + 1,3-Bisphospho-D-glycerate in the cytosol. ATP:3-phospho-D-glycerate 1-phosphotransferase (EC 2.7.2.3), encoded by CDC65206.1.
- beta-D-Glucose 6-phosphate <=> D-fructose-6-phosphate in the cytosol. beta-D-Glucose 6-phosphate ketol-isomerase (EC 5.3.1.9), encoded by CDC64459.1.
- Glyceraldehyde3-phosphate <=> Glycerone-phosphate in the cytosol. D-glyceraldehyde-3-phosphate aldose-ketose-isomerase (EC 5.3.1.1), encoded by CDC63985.1.
- 2-Phospho-D-glycerate <=> 3-Phosphoglycerate in the cytosol. 2-Phospho-D-glycerate 2,3-phosphomutase (EC 5.4.2.1, 5.4.2.11, 5.4.2.12), encoded by CDC66099.1.
- Ethanol + NAD <=> NADH + H+ + Acetaldehyde in the cytosol. Ethanol:NAD+ oxidoreductase (EC 1.1.1.1, 1.1.1.71), encoded by CDC66238.1.
- H2O + NAD + Acetaldehyde => NADH + Acetate + 2 H+ in the cytosol. Acetaldehyde:NAD+ oxidoreductase (EC 1.2.1.3, 1.2.1.5), encoded by CDC63208.1 or CDC63612.1.
- Glucose-1-phosphate <=> D-glucose-6-phosphate in the cytosol. alpha-D-Glucose 1-phosphate 1,6-phosphomutase (EC 5.4.2.2, 5.4.2.5), encoded by CDC63665.1.
- D-Glucose <=> beta-D-Glucose in the cytosol. D-glucose 1-epimerase (EC 5.1.3.3), encoded by CDC63115.1.

Genes: CDC63456.1, CDC63391.1, CDC63208.1, CDC63612.1, CDC64459.1, CDC63985.1, CDC65206.1, CDC66099.1, CDC66238.1, CDC63665.1, CDC63115.1

Subsystem: Glycolysis / Gluconeogenesis